Reactions with no subsystem in an organism or community that the file does not name
Subsystem of Generated by homology with MetaCyc database (JunGeng/Microbiota-D3), a genome-scale metabolic model of an organism or community that the file does not name. It holds 212 reactions and 240 genes.

reaction | equation | compartment | EC | gene rule | PMID
L-IDITOL-2-DEHYDROGENASE-RXN: L-iditol dehydrogenase;L-iditol 2-dehydrogenase | L-iditol + NAD+ <=> keto-L-sorbose + NADH + H+ | system | 1.1.1.14 | WP_012742269.1 | -
HYDROXYLAMINE-REDUCTASE-RXN: hydroxylamine reductase | A(H2) + hydroxylamine + H+ => ammonium + an oxidized electron carrier + H2O | system | 1.7.99.1 | WP_022293545.1 | -
RXN0-7248: palmitoleoyl-CoA synthetase (transporting) | ATP + CoA + palmitoleate => AMP + palmitoleoyl-CoA + diphosphate | system | 6.2.1.3 | WP_012741892.1 | 10328825, 12966144, 12034706
RXN0-7239: oleoyl-CoA synthetase (transporting) | ATP + CoA + oleate => AMP + oleoyl-CoA + diphosphate | system | 6.2.1.3 | WP_012741892.1 | 10328825, 12966144, 12034706
RXN0-7238: cis-vaccenoyl-CoA synthetase (transporting) | ATP + CoA + cis-vaccenate => AMP + cis-vaccenoyl-CoA + diphosphate | system | 6.2.1.3 | WP_012741892.1 | 10328825, 12966144, 12034706
RXN0-7219: galactoside-arabinose galactohydrolase | 3-O-beta-D-galactopyranosyl-D-arabinose + H2O => aldehydo-D-arabinose + beta-D-galactopyranose | system | - | WP_012742244.1 or WP_012742871.1 | -
RXN0-7168: tRNA (5-methoxycarbonylmethoxyuridine)-ribose methyltransferase | 5-methoxycarbonylmethoxyU34-tRNA + S-Adenosyl-L-methionine => S-adenosyl-L-homocysteine + H+ + a 5-(methoxycarbonylmethoxy)-2'-O-methyluridine34 in tRNA | system | - | WP_012743757.1 | -
RXN0-7115: tRNA threonylcarbamoyladenosine dehydratase | ATP + N6-L-threonylcarbamoyladenine37-tRNAs => ADP + Cyclic-N6-threonylcarbamoyl-A37-tRNAs + H+ + phosphate | system | - | WP_012742223.1 | -
RXN0-7114: tRNA m6t6A37 methyltransferase | N6-L-threonylcarbamoyladenine37-tRNAs + S-Adenosyl-L-methionine => S-adenosyl-L-homocysteine + N6-met-threonylcarbamoyl-A37-tRNAs + H+ | system | - | WP_012743259.1 | -
RXN0-7092: nicotinamide riboside phosphorylase | 1-(beta-D ribofuranosyl)nicotinamide + phosphate => nicotinamide + H+ + alpha-D-ribose-1-phosphate | system | - | WP_012741222.1 | -
RXN0-7078: protein-lysine deacetylase | CPD3O-0 + NAD+ + H2O => 2''-O-acetyl-ADP-ribose + nicotinamide + Protein-L-lysine | system | - | WP_041254702.1 | -
RXN0-7013: 2''-O-acetyl-ADP-ribose deacetylase | 2''-O-acetyl-ADP-ribose + H2O => acetate + ADP-D-ribose + H+ | system | - | WP_012744171.1 or WP_012744343.1 | 21257746
RXN-15605: sucrose 6F-phosphate phosphorylase | phosphate + sucrose 6F-phosphate <=> beta-D-fructofuranose 6-phosphate + alpha-D-glucopyranose 1-phosphate | system | 2.4.1.329 | WP_041253835.1 | -
RXN0-313: fructose-6-phosphate aldolase | beta-D-fructofuranose 6-phosphate <=> dihydroxyacetone + D-glyceraldehyde 3-phosphate | system | - | WP_012743285.1 or WP_012743416.1 | -
CELLOBIOSE-PHOSPHORYLASE-RXN: cellobiose phosphorylase | CELB + phosphate <=> alpha-D-glucopyranose 1-phosphate + D-Glucose | system | 2.4.1.20 | WP_012741935.1 | -
TRANS-RXN-157: transport and phosphorylation of D-glucopyranose;transport and phosphorylation of D-glucose;D-glucopyranose PTS permease | D-Glucose + Hpr-pi-phospho-L-histidines => D-glucose-6-phosphate + -His- | system | 2.7.1.199 | WP_012743681.1 | -
RXN0-6994: methyl beta-D-glucoside 6-phosphate glucohydrolase | methyl beta-D-glucoside 6-phosphate + H2O => beta-D-glucose 6-phosphate + methanol | system | 3.2.1.86 | WP_012744396.1 | -
RXN0-6950: 23S rRNA m7G2069 methyltransferase | 23S-rRNA-guanine-2069 + S-Adenosyl-L-methionine => 23S-rRNA-N7-methylguanine-2069 + S-adenosyl-L-homocysteine | system | 2.1.1.264 | WP_041254478.1 | -
RXN0-6727: (S)-NADHX dehydratase | ADP + (S)-NADHX => AMP + NADH + H+ + phosphate | system | 4.2.1.136 | WP_049757232.1 | 21994945
RXN0-6382: inosine triphosphate pyrophosphatase | ITP + H2O => IMP + diphosphate + H+ | system | 3.6.1.66, 3.6.1.9 | WP_012741784.1 | -
RXN0-5462: GTPase;GTP triphosphatase;GTP phosphatase;GTP phosphohydrolase;GTPase, ribosome-stimulated | GTP + H2O => GDP + H+ + phosphate | system | 3.6.5.1, 3.6.5.2, 3.6.5.3, 3.6.5.4, 3.6.5.5, 3.6.5.6, 3.6.1.15 | WP_012741295.1 or WP_012742463.1 or WP_012742674.1 or WP_012742712.1 or WP_012743121.1 or WP_012743166.1 or WP_012743247.1 or WP_012743360.1 | -
RXN-15343: sucrose kinase | ATP + sucrose <=> ADP + sucrose 6G-phosphate + H+ | system | - | WP_012744129.1 or WP_041253833.1 | 21931163
RXN0-5410: L-glyceraldehyde 3-phosphate reductase | L-glyceraldehyde 3-phosphate + NADPH + H+ => sn-glycerol 3-phosphate + NADP+ | system | - | WP_015568209.1 | -
RXN0-5364: L-2-hydroxyglutarate oxidase | (S)-2-hydroxyglutarate + oxygen => 2-oxoglutarate + hydrogen peroxide | system | - | WP_012743408.1 | -
RXN-8642: oxalosuccinate decarboxylase;NADP-dependent isocitrate dehydrogenase | oxalosuccinate + H+ <=> 2-oxoglutarate + CO2 | system | - | WP_012742807.1 | -
RXN-18319: UDP-4-dehydro-6-deoxy-D-glucose aminotransferase | 2-oxoglutarate + UDP-4-amino-D-fucose <=> UDP-4-dehydro-6-deoxy-alpha-D-glucose + L-glutamate | system | 2.6.1.92 | WP_041254180.1 | 23458065
RXN-16701: 2-oxoglutarate reductase ((S)-2-hydroxyglutarate-forming) | (S)-2-hydroxyglutarate + NAD+ <=> 2-oxoglutarate + NADH + H+ | system | 1.1.1.399 | WP_012742715.1 | -
RXN0-5363: beta-galactosidase | alpha-lactose <=> allolactose | system | - | WP_012742244.1 or WP_012742871.1 | -
RXN0-5359: diguanylate cyclase | 2 GTP => cyclic di-3',5'-guanylate + 2 diphosphate | system | 2.7.7.65 | WP_012743261.1 | -
RXN0-4181: c-di-GMP phosphodiesterase;cyclic di-GMP phosphodiesterase | cyclic di-3',5'-guanylate + H2O => 5'-phosphoguanylyl(3'rarr5')guanosine + H+ | system | 3.1.4.52 | WP_012741419.1 or WP_012741779.1 or WP_012741992.1 or WP_012743202.1 or WP_012743349.1 or WP_012743651.1 or WP_012743716.1 | -
RXN0-5295: arbutin 6-phosphate glucohydrolase;arbutin-6-phosphate glucohydrolase | arbutin-6-phosphate + H2O => beta-D-glucose 6-phosphate + hydroquinone | system | 3.2.1.86 | WP_012744396.1 | -
RXN0-5234: allothreonine acetaldehyde-lyase (glycine-forming) | ALLO-THR => acetaldehyde + glycine | system | - | WP_012741982.1 | -
RXN0-5141: 4-nitrobenzaldehyde reductase | 4-nitrobenzaldehyde + NADPH + H+ => 4-nitrobenzyl alcohol + NADP+ | system | 1.1.1.91 | WP_012744198.1 | -
RXN0-5107: dTTP pyrophosphatase;dTTP pyrophosphohydrolase | dTTP + H2O => diphosphate + H+ + dTMP | system | 3.6.1.9 | WP_012744043.1 | -
RXN0-4401: NADH pyrophosphatase | NADH + H2O => AMP + reduced beta-nicotinamide D-ribonucleotide + 2 H+ | system | 3.6.1.22 | WP_012741230.1 | -
RXN0-382: 1-deoxy-D-xylulose kinase | ATP + 1-deoxy-D-xylulose => ADP + 1-deoxy-D-xylulose 5-phosphate + H+ | system | - | WP_012743379.1 | -
RXN-14992: protein-(glutamine-N5) methyltransferase | -Gln- + S-Adenosyl-L-methionine => S-adenosyl-L-homocysteine + H+ + N(5)-methyl-L-glutamine residue | system | 2.1.1.297 | WP_012742340.1 | -
RXN0-3182: serine endoprotease | General-Protein-Substrates + H2O => 2 H+ + 2 C-terminal proteinogenic amino-acid residue | system | - | WP_012743428.1 | -
RXN0-279: cysteine sulfinate desulfinase | 3-sulfino-L-alanine + H2O => L-alanine + H+ + sulfite | system | - | WP_012743914.1 | -
RXN0-2584: uracil-DNA glycosylase | 2'-deoxyuridine in DNA + H2O => DNA with removed adenine mismatch leaving an AP site + uracil | system | 3.2.2.27 | WP_012742322.1 | -
DNA-CYTOSINE-5--METHYLTRANSFERASE-RXN: DNA-cytosine methyltransferase;DNA (cytosine-5) methyltransferase | Cytidine-In-Single-Stranded-DNAs + S-Adenosyl-L-methionine => 5-Methylcytosine-DNA + S-adenosyl-L-homocysteine + H+ | system | 2.1.1.37 | WP_041253770.1 | -
RXN0-1603: xanthosine triphosphate pyrophosphatase | H2O + XTP => diphosphate + H+ + XMP | system | 3.6.1.66 | WP_012741784.1 | -
GMP-SYN-NH3-RXN: xanthosine-5'-phosphate:ammonia ligase (AMP-forming) | ammonium + ATP + XMP => AMP + GMP + diphosphate + 2 H+ | system | - | WP_012741526.1 | -
RXN0-1602: deoxyinosine triphosphate pyrophosphatase | dITP + H2O => dIMP + diphosphate + H+ | system | 3.6.1.66 | WP_012741784.1 | -
RXN-9951: NADP-dependent isocitrate dehydrogenase;oxalosuccinate reductase | NADP+ + D-threo-isocitrate <=> NADPH + oxalosuccinate + H+ | system | - | WP_012742807.1 | -
D--TARTRATE-DEHYDRATASE-RXN: D-tartrate dehydratase | D-tartrate <=> oxaloacetate + H2O | system | 4.2.1.81 | WP_012740944.1 | -
RXN-14461: flavin transferase | FAD + -Thr- => AMP + Protein-flavinated-threonines | system | 2.7.1.180 | WP_012742489.1 | 23558683
RXN-9772: L-aspartate oxidase | fumarate + L-aspartate => 2-iminosuccinate + H+ + succinate | system | - | WP_012741897.1 | -
RXN-14361: UDP-glucuronate:LPS(HepIII) glycosyltransferase | glucosyl-(heptosyl)3-Kdo2-lipid A-phosphate + UDP-alpha-D-glucuronate => glucosyl-(heptosyl)3-glucosyluronate-Kdo2-lipid A-phosphate + H+ + UDP | system | 2.4.1.17 | WP_012743522.1 | -
RXN-14347: scyllo-inositol dehydrogenase (NADP+) | scyllo-inositol + NADP+ <=> scyllo-inosose + NADPH + H+ | system | 1.1.1.371 | WP_012743639.1 | 20133360
RXN-9615: ammonium transporter | => | several | - | WP_012741605.1 | -
RXN-14074: AMP kinase (GTP) | AMP + GTP => ADP + GDP | system | 2.7.4.4 | WP_012741346.1 | 8650159
ATPASE-RXN: ATPase;ATP phosphatase;ATP triphosphatase | ATP + H2O => ADP + H+ + phosphate | system | 3.6.1.15, 3.6.1.3 | WP_012742285.1 | -
RXN-9297: N-acetylhexosamine kinase | ATP + N-acetyl-D-hexosamines <=> ADP + N-acetyl-a-D-hexosamine-1-phosphates + H+ | system | 2.7.1.162 | WP_012741065.1 | -
RXN-13142: NADPHX epimerase | (R)-NADPHX => (S)-NADPHX | system | 5.1.99.6 | WP_049757232.1 | 21994945
RXN-13141: (S)-NADPHX dehydratase | ADP + (S)-NADPHX => AMP + NADPH + H+ + phosphate | system | 4.2.1.136 | WP_049757232.1 | 21994945
TDCEACT-RXN: pyruvate formate lyase activating enzyme;Pfl-activating enzyme | -Gly- + Reduced-flavodoxins + S-Adenosyl-L-methionine => 5'-deoxyadenosine + FMNH + -Gly(.)- + L-methionine + H+ | system | 1.97.1.4 | WP_012741379.1 | -
4.2.99.18-RXN: DNA-AP site lyase | DNA containing an apurinic/apyrimidinic site => 3-terminal-unsaturated-sugars + 5-Phospho-terminated-DNAs + H+ | system | 4.2.99.18 | WP_022293934.1 | -
3.4.11.18-RXN: methionine aminopeptidase | Protein-With-N-Terminal-Met + H2O => L-methionine + N-Terminal amino acid | system | 3.4.11.18 | WP_012741347.1 or WP_012741463.1 | -
TRANS-RXN-94B: melibiose:H+/Na+/Li+ symporter | <=> | several | - | WP_012742435.1 or WP_041254090.1 | -
3.5.1.88-RXN: peptide deformylase | (2S)-2-(formylamino)-4-(methylthio)butanoyl + H2O => formate + (2S)-2-ammonio-4-(methylsulfanyl)butanoyl | system | 3.5.1.88 | WP_012743174.1 | -
TRANS-RXN-94A: melibiose:H+/Na+/Li+ symporter | <=> | several | - | WP_012742435.1 or WP_041254090.1 | -
3.4.17.8-RXN: muramoylpentapeptide carboxypeptidase;muramoyl pentapeptide carboxypeptidase | UDP-N-acetyl-alpha-D-muramoyl-L-alanyl-gamma-D-glutamyl-meso-2,6-diaminopimeloyl-D-alanyl-D-alanine + H2O => D-alanine + UDP-N-acetylmuramoyl-L-alanyl-gamma-D-glutamyl-meso-2,6-diaminopimeloyl-D-alanine | system | 3.4.17.8, 3.4.16.4 | WP_012742579.1 | -
RXN0-5240: D-alanine transaminase | D-alanine + pyridoxal 5'-phosphate <=> pyridoxamine 5'-phosphate + pyruvate | system | - | WP_012741982.1 | -
RXN-19256: D-alanyl-D-alanine carboxypeptidase | N-acetyl-muramoyl-(L-alanyl-gamma-D-glutamyl-L-lysyl-D-alanyl-D-alanine) + H2O <=> N-acetyl-muramoyl-(L-alanyl-gamma-D-glutamyl-L-lysyl-D-alanine) + D-alanine | system | 3.4.16.4 | WP_012742579.1 | -
RXN-19249: D-alanyl-D-alanine carboxypeptidase | Nalpha,Nepsilon-diacetyl-lysyl-D-alanyl-D-alanine + H2O <=> Nalpha,Nepsilon-diacetyl-lysyl-D-alanine + D-alanine + H+ | system | 3.4.16.4 | WP_012742579.1 | -
3.4.11.4-RXN: tripeptide aminopeptidase | L-amino acid tripeptide zwitterion + H2O => Amino-Acids-20 + DIPEPTIDES | system | 3.4.11.4 | WP_012744038.1 | -
3.4.13.18-RXN: nonspecific dipeptidase | DIPEPTIDES + H2O => 2 Amino-Acids-20 | system | 3.4.13.18 | WP_012741761.1 | -
CHER-RXN: chemotaxis protein methyltransferase | Glu(-) + S-Adenosyl-L-methionine => S-adenosyl-L-homocysteine + L-glutamate O(5)-methyl ester residue | system | 2.1.1.80 | WP_012742481.1 | -
3.2.1.21-RXN: beta-glucosidase;beta-D-glucoside glucohydrolase | Beta-D-glucosides + H2O => D-Glucose + Non-Glucosylated-Glucose-Acceptors | system | 3.2.1.21 | WP_012743635.1 | -
RXN0-5468: peroxiredoxin;lipid hydroperoxide peroxidase;thiol peroxidase | Alkyl-Hydro-Peroxides + Red-Thioredoxin => Alcohols + Ox-Thioredoxin + H2O | system | 1.11.1.15 | WP_012742084.1 | 12033427
3.2.1.156-RXN: oligosaccharide reducing-end xylanase | oligosaccharide with beta-D-xylopyranosyl-(1->4)-beta-D-xylopyranosyl-(1->4)-beta-D-xylopyranose at the reducing end + H2O => beta-D-xylopyranose + oligosaccharide with beta-D-xylopyranosyl-(1->4)-alpha-D-xylopyranose at the reducing end | system | 3.2.1.156 | WP_012741903.1 | -
RXN-12088: alpha-galactosidase | Alpha-D-Galactosides + H2O => alpha-D-galactopyranose + Non-Galactosylated-Galactose-Acceptors | system | 3.2.1.22 | WP_012744129.1 or WP_041253833.1 | -
RXN-12042: UDP-N-acetylmuramoyl-L-alanyl-D-glutamate--D-lysine ligase | ATP + D-lysine + UDP-N-acetyl-alpha-D-muramoyl-L-alanyl-D-glutamate => ADP + UDP-N-acetyl-alpha-D-muramoyl-L-alanyl-gamma-D-glutamyl-Nepsilon-D-lysine + H+ + phosphate | system | 6.3.2.37 | WP_041253998.1 | -
RXN0-7192: biotin-ATP ligase | ATP + biotin + H+ => biotinyl-5'-adenylate + diphosphate | system | 6.3.4.15 | WP_012740987.1 | -
2.7.8.6-RXN: undecaprenyl-phosphate galactose phosphotransferase | UDP-alpha-D-galactose + di-trans,octa-cis-undecaprenyl phosphate <=> alpha-D-galactosyl-diphosphoundecaprenol + UMP | system | 2.7.8.6 | WP_012743479.1 | -
RXN-11839: tRNA pseudouridine55 synthase | a tRNA uridine55 => a pseudouridine55 in tRNA | system | 5.4.99.25 | WP_012742780.1 | -
RXN-11838: 23S rRNA pseudouridine955/2504/2580 synthase | 23S-rRNA-uridine955-2504-2580 => 23S-rRNA-pseudouridine955-2504-2580 | system | 5.4.99.24 | WP_012742525.1 | -
RXN-11837: 23S rRNA pseudouridine1911/1915/1917 synthase | 23S-rRNA-uridine1911-1915-1917 => 23S-rRNA-pseudouridine1911-1915-1917 | system | 5.4.99.23 | WP_012742573.1 or WP_012742659.1 | -
RXN-11835: 23S rRNA pseudouridine2604 synthase | 23S-rRNA-uridine2604 => 23S-rRNA-pseudouridine2604 | system | 5.4.99.21 | WP_012743054.1 | -
RXN-11833: 16S rRNA pseudouridine516 synthase | 16S-rRNA-uridine516 => 16S-rRNA-pseudouridine516 | system | 5.4.99.19 | WP_041254035.1 | -
2.7.10.1-RXN: tyrosine kinase;tyrosine-protein kinase;protein-tyrosine kinase | ATP + Protein-Tyrosines => ADP + H+ + L-tyrosine-phosphate residue | system | 2.7.10.2, 2.7.12.1, 2.7.10.1 | WP_012743879.1 | -
6.1.1.23-RXN: aspartatemdashtRNAAsx ligase | ASX-tRNAs + ATP + L-aspartate => AMP + ASPARTYL-ASX-TRNAS + diphosphate | system | 6.1.1.23 | WP_041253949.1 | -
RXN-19892: (R)-phenyllactate dehydratase activator | 2 ATP + 4Fe-4S+2 + Reduced-flavodoxins + 2 H2O => 2 ADP + FMNH + 3 H+ + 2 phosphate + 2-Hydroxyglutaryl-CoA-Dehydratases | system | - | WP_041254497.1 | -
RXN-5041: dipicolinate synthase | (S)-2,3-dihydrodipicolinate + NAD+ => dipicolinate + NADH + H+ | system | - | WP_012743552.1 or WP_015568308.1 | -
RXN-12472: tRNA (adenine22-N1)-methyltransferase | S-Adenosyl-L-methionine + an adenine22 in tRNA => S-adenosyl-L-homocysteine + H+ + N1-methyladenine22 in tRNA | system | 2.1.1.217 | WP_012743184.1 | -
RXN-11860: tRNA (cytidine-2'-O)-ribose methyltransferase | Cytidine-34-tRNAs + S-Adenosyl-L-methionine => 2-O-Methylcytidine-34-tRNAs + S-adenosyl-L-homocysteine + H+ | system | 2.1.1.207 | WP_012743757.1 | -
AMINOCYL-TRNA-HYDROLASE-RXN: peptidyl-tRNA hydrolase | N-Substituted-Aminoacyl-tRNA + H2O => N-Substituted-Amino-Acids + H+ + an uncharged tRNA | system | 3.1.1.29 | WP_012741365.1 | -
RXN-12458: tRNA (guanine37-N1)-methyltransferase;tRNA m1G37 methyltransferase | Guanine37-in-tRNA + S-Adenosyl-L-methionine => S-adenosyl-L-homocysteine + H+ + an N1-methylguanine37 in tRNA | system | 2.1.1.228 | WP_012742362.1 | -
TRNA-PSEUDOURIDINE-SYNTHASE-I-RXN: tRNA pseudouridine38-40 synthase | a tRNA uridine38-40 => a pseudouridine38-40 in tRNA | system | 5.4.99.12 | WP_041254239.1 or WP_041254534.1 | -
RXN0-1281: tRNA-dihydrouridine synthase;tRNA-dihydrouridine16 synthase | NADPH + H+ + a tRNA containing uridine => NADP+ + a tRNA containing 5,6-dihydrouridine | system | - | WP_012740990.1 | 11983710
RXN-11865: tRNA (5-carboxymethylaminomethyluridine)-ribose methyltransferase | 5-carbo-me-ami-me-ur-34-tRNALeu + S-Adenosyl-L-methionine => 5-CarboxyMeAmMe-2-O-MeU34-tRNALeu + S-adenosyl-L-homocysteine + H+ | system | 2.1.1.207 | WP_012743757.1 | -
TRANS-RXN0-479: selenite ABC transporter;selenite  ABC transporter | ATP + H2O => ADP + H+ + phosphate | system | - | WP_012743297.1 or WP_012743299.1 or WP_012743300.1 or WP_015517339.1 | -
RXN-15041: D-aminoacyl-tRNA deacylase | D-aminoacyl-tRNAs + H2O => D-Amino-Acids + H+ + an uncharged tRNA | system | 3.1.1.96 | WP_012742551.1 | -
ABC-70-RXN: sulfate  ABC transporter;sulfate ABC transporter | ATP + H2O => ADP + H+ + phosphate | system | - | WP_012743297.1 or WP_012743299.1 or WP_012743300.1 or WP_015517339.1 | -
ABC-27-RXN: transport of phosphate | ATP + H2O => ADP + H+ + phosphate | system | 7.3.2.1 | WP_012743704.1 or WP_012743711.1 or WP_012743712.1 | -
TRANS-RXN0-268: Transport of L-Ala-D-Glu-meso-A2pm | ATP + H2O => ADP + H+ + phosphate | system | - | WP_012741841.1 or WP_012741842.1 or WP_012741843.1 or WP_012741844.1 or WP_015516849.1 | -
RXN-19779: Na+ ABC efflux transporter | ATP + H2O => ADP + H+ + phosphate | system | 7.2.2.4 | WP_005609481.1 or WP_005933713.1 or WP_012741137.1 or WP_012741829.1 or WP_012741834.1 or WP_012742725.1 or WP_012743101.1 or WP_012743612.1 or WP_012743617.1 or WP_012743622.1 or WP_012743846.1 or WP_012743956.1 or WP_012744237.1 | -
TRNA-S-TRANSFERASE-RXN: tRNA cytosine32 2-sulfurtransferase | ATP + 16S rRNA cytosine + C15812 + H+ + 2 Reduced-ferredoxins => 2-Thiocytosine-32-In-tRNAs + AMP + -Cys- + 2 Oxidized-ferredoxins + diphosphate | system | - | WP_012742221.1 or WP_012742553.1 | -
METHIONYL-TRNA-FORMYLTRANSFERASE-RXN: 10-formyltetrahydrofolate:L-methionyl-tRNAfMet N-formyltransferase | FORMYL-THF-GLU-N + L-methionyl-tRNA(fMet) => N-formyl-L-methionyl-tRNA(fMet) + H+ + H4PteGlun | system | 2.1.2.9 | WP_012743173.1 | -
RXN-19922: S-adenosyl-L-methionine:glutathione methyltransferase | glutathione + S-Adenosyl-L-methionine => S-adenosyl-L-homocysteine + H+ + S-methylglutathione | system | - | WP_012742481.1 | -
TRANS-RXN-167: N-acetyl-D-galactosamine PTS;N-acetylglucosamine PTS permease;N-acetyl-D-glucosamine PTS permease | Hpr-pi-phospho-L-histidines + N-Acetyl-D-glucosamine => -His- + N-Acetyl-D-glucosamine 6-phosphate | system | 2.7.1.193 | WP_012742283.1 or WP_041254222.1 | 17933912, 8969209
RXN0-1081: tRNA adenosine34 deaminase | H+ + H2O + [tRNAArg2]-adenosine34 => ammonium + Hypoxanthine-37-In-tRNA-Alanines | system | - | WP_041253796.1 | -
ABC-63-RXN: Zn2+ ABC transporter | ATP + H2O => ADP + H+ + phosphate | system | - | WP_012741857.1 | -
ABC-24-RXN: putrescine/spermidine ABC transporter | ATP + H2O => ADP + H+ + phosphate | system | - | WP_012743001.1 or WP_012743002.1 or WP_041254106.1 | -
RXN-12227: 23S rRNA (uridine2479-2'-O)-methyltransferase | S-Adenosyl-L-methionine + Uridine2479-in-23S-rRNA => 2'-O-methyluridine(2479) in 23S rRNA + S-adenosyl-L-homocysteine + H+ | system | 2.1.1.208 | WP_012741922.1 | -
RXN-11593: 16S rRNA m5C1407 methyltransferase | 16S-rRNA-cytosine1407 + S-Adenosyl-L-methionine => 16S-rRNA-5-O-methylcytosine1407 + S-adenosyl-L-homocysteine + H+ | system | 2.1.1.178 | WP_012742824.1 | -
RXN-19814: cyclic-di-AMP phosphodiesterase | cyclic di-3',5'-adenylate + H2O => 5'-O-phosphonoadenylyl-(3'rarr5')-adenosine + H+ | system | - | WP_012744014.1 | -
RXN-19815: pApA hydrolase | 5'-O-phosphonoadenylyl-(3'rarr5')-adenosine + H2O => 2 AMP + H+ | system | - | WP_012742781.1 | -
RXN-19813: oleate kinase | ATP + oleate => ADP + oleoyl phosphate | system | - | WP_012743103.1 or WP_041254029.1 | -
RXN-19807: fatty acid kinase | ATP + Fatty-Acids => ADP + Acyl-Phosphates | system | - | WP_041254029.1 | -
RXN-11637: 16S rRNA 2'-O-ribose C1402 methyltransferase | 16S rRNA cytosine + S-Adenosyl-L-methionine => 16S-rRNA-2-O-methylcytidine1402 + S-adenosyl-L-homocysteine + H+ | system | 2.1.1.198 | WP_012744025.1 | -
RXN0-7007: tRNA m2A37 methyltransferase | 2 Reduced-2Fe-2S-Ferredoxins + 2 S-Adenosyl-L-methionine + 16S -rRNA adenine => S-adenosyl-L-homocysteine + 5'-deoxyadenosine + L-methionine + 2 Oxidized-2Fe-2S-Ferredoxins + 2-O-methyladenosine1067 in 23S rRNA | system | - | WP_012743170.1 | -
RXN-11633: 16S rRNA m62A1518,m62A1519 dimethyltransferase | 16S-rRNA-adenine1518-adenine1519 + 4 S-Adenosyl-L-methionine => 16S-rRNA-N6-dimethyladenine1518-1519 + 4 S-adenosyl-L-homocysteine + 4 H+ | system | 2.1.1.182 | WP_012741167.1 | -
TRANS-RXN-352: deoxycholate efflux pump | => | several | - | WP_012743418.1 | -
RXN-11600: 23S rRNA m5U747 methyltransferase | 23S-rRNA-uracil-747 + S-Adenosyl-L-methionine => 23S-rRNA-5-methyluracil747 + S-adenosyl-L-homocysteine + H+ | system | 2.1.1.189 | WP_012742256.1 | -
TRANS-RXN-296: cobinamide ABC transporter | ATP + H2O => ADP + H+ + phosphate | system | - | WP_012742769.1 | -
RXN-19758: 1,2-alpha-L-arabinofuranosidase | Branched-L-arabinans + H2O => Alpha-1-3-Branched-Arabinans + alpha-L-arabinofuranose | system | 3.2.1.55 | WP_118375268.1 | -
RXN-19757: arabinan (1rarr3)-alpha-L-arabinofuranosidase;1,3-alpha-L-arabinofuranosidase | Alpha-1-3-Branched-Arabinans + H2O => 1-5-L-Arabinooligosaccharides + alpha-L-arabinofuranose | system | 3.2.1.55 | WP_118375268.1 | -
RXN-11638: 16S rRNA m4C1402 methyltransferase | 16S rRNA cytosine + S-Adenosyl-L-methionine => 16S-rRNA-N4-methylcytidine1402 + S-adenosyl-L-homocysteine + H+ | system | 2.1.1.199 | WP_012741375.1 or WP_012743088.1 | -
RXN-11591: 16S rRNA m5C967 methyltransferase | 16S-rRNA-cytosine967 + S-Adenosyl-L-methionine => 16S-rRNA-5-O-methylcytosine967 + S-adenosyl-L-homocysteine + H+ | system | 2.1.1.176 | WP_012743171.1 | -
RXN-11586: 23S rRNA m2A2503 methyltransferase | 23S-rRNA-adenine-2503 + 2 Reduced-2Fe-2S-Ferredoxins + 2 S-Adenosyl-L-methionine => 23S-rRNA-2-methyladenine2503 + S-adenosyl-L-homocysteine + 5'-deoxyadenosine + L-methionine + 2 Oxidized-2Fe-2S-Ferredoxins | system | 2.1.1.192 | WP_012743170.1 | -
TRANS-RXN0-513: lanthionine ABC transporter | ATP + H2O => ADP + H+ + phosphate | system | - | WP_012742841.1 or WP_041253999.1 or WP_109257731.1 | -
RXN-11601: 23S rRNA m5U1939 methyltransferase | 23S-rRNA-uracil-1939 + S-Adenosyl-L-methionine => 23S-rRNA 5-methyluridine + S-adenosyl-L-homocysteine + H+ | system | 2.1.1.190 | WP_012743783.1 | -
RXN-11578: 16S rRNA m7G527 methyltransferase | 16S-rRNA-guanine-527 + S-Adenosyl-L-methionine => 16S-rRNA-N7-methylguanine527 + S-adenosyl-L-homocysteine | system | 2.1.1.170 | WP_012744413.1 | -
TRANS-RXN0-470: putative inorganic phosphate export protein | => | several | - | WP_012741572.1 | -
RXN-11598: 16S rRNA m3U1498 methyltransferase | 16S rRNA uracil + S-Adenosyl-L-methionine => 16S rRNA containing N3-methylated uridine + S-adenosyl-L-homocysteine + H+ | system | 2.1.1.193 | WP_012742743.1 | -
RXN-12462: 16S rRNA (cytidine1409-2'-O)-methyltransferase | 16S-rRNA-cytidine1409 + S-Adenosyl-L-methionine => 16S-rRNA-2-O-methylcytidine1409 + S-adenosyl-L-homocysteine + H+ | system | 2.1.1.227 | WP_012743043.1 | -
RXN-11588: 23S rRNA 2'-O-ribose G2251 methyltransferase | 23S-rRNA-guanine-2551 + S-Adenosyl-L-methionine => 2-O-methylguanosine2251 in 23S rRNA + S-adenosyl-L-homocysteine + H+ | system | 2.1.1.185 | WP_012742302.1 | -
RXN-11602: 23S rRNA m5C1962 methyltransferase | 23S-rRNA-cytosine-1962 + S-Adenosyl-L-methionine => 23S-rRNA-5-methylcytosine1962 + S-adenosyl-L-homocysteine + H+ | system | 2.1.1.191 | WP_012743828.1 | -
RXN-11574: 23S rRNA m2G2445 methyltransferase | 23S-rRNA-guanine-2445 + S-Adenosyl-L-methionine => 23S-RRNA-N2-METHYLGUANINE2445 + S-adenosyl-L-homocysteine + H+ | system | 2.1.1.173 | WP_041254478.1 | -
RXN-12463: 23S rRNA (cytidine1920-2'-O)-methyltransferase | 23S-rRNA-cytidine-1920 + S-Adenosyl-L-methionine => 23S-rRNA-2-O-methylcytidine1920 + S-adenosyl-L-homocysteine + H+ | system | 2.1.1.226 | WP_012743043.1 | -
TRANS-RXN0-510: N-acetyl-DL-methionine transport | ATP + H2O => ADP + H+ + phosphate | system | - | WP_012741616.1 or WP_012743755.1 or WP_012743756.1 or WP_022292753.1 | -
TRANS-RXN0-447: transport of adenine | <=> | several | - | WP_041253946.1 | -
ABC-16-RXN: maltose ABC transporter | ATP + H2O => ADP + H+ + phosphate | system | 7.5.2.1 | WP_012741450.1 or WP_012742047.1 or WP_012742048.1 | -
TRANS-RXN-8: Fe2+ transporter | => | several | - | WP_012742230.1 or WP_012742426.1 | -
TRANS-RXN-362: thymine:H+ symporter | <=> | several | - | WP_012742394.1 | -
TRANS-RXN0-487: Mn2+ exporter | => | several | - | WP_022293515.1 | -
ABC-13-RXN: transport of L-glutamate | ATP + H2O => ADP + H+ + phosphate | system | 7.4.2.1 | WP_012742194.1 | -
RXN-11051: 5-thyminyl-5,6-dihydrothymine lyase | (5R)-5,6-dihydro-5-(thymidin-7-yl)thymidine (in DNA) => two adjacent thymidines in DNA | system | 4.1.99.14 | WP_012742103.1 | -
RXN-19312: 1-acyl-lysophospholipase;1-acyl lysophospholipase | 2-LYSOPHOSPHATIDYLETHANOLAMINES + H2O => Carboxylates + sn-glycero-3-phosphoethanolamine + H+ | system | 3.1.1.5 | WP_012743558.1 | -
RXN-19311: 2-acyl-lysophospholipase;2-acyl lysophospholipase | 2-ACYL-GPE + H2O => Carboxylates + sn-glycero-3-phosphoethanolamine + H+ | system | - | WP_012743558.1 | -
TRANS-RXN0-593: L-cystine ABC transporter | ATP + H2O => ADP + H+ + phosphate | system | - | WP_012742841.1 or WP_041253999.1 or WP_109257731.1 | -
TRANS-RXN0-503: maltotriose ABC transporter | ATP + H2O => ADP + H+ + phosphate | system | 7.5.2.1 | WP_012741450.1 or WP_012742047.1 or WP_012742048.1 | -
TRANS-RXN0-222: transport of L-aspartate | ATP + H2O => ADP + H+ + phosphate | system | 7.4.2.1 | WP_012742194.1 | -
TRANS-RXN-167A: D-glucosamine PTS permease | GLUM + Hpr-pi-phospho-L-histidines => D-Glucosamine phosphate + -His- | system | 2.7.1.191 | WP_012742283.1 or WP_041254222.1 | -
TRANS-RXN0-519: methyl-alpha-D-galactpyranoside transport | <=> | several | - | WP_012742435.1 or WP_041254090.1 | -
RXN-5076: xanthine:H+ symporter XanQ;xanthine:H+ symporter XanP | <=> | several | - | WP_012742394.1 or WP_012743925.1 | -
ABC-25-RXN: putrescine/spermidine ABC transporter;transport of putresince | ATP + H2O => ADP + H+ + phosphate | system | - | WP_012741112.1 or WP_012743001.1 or WP_012743002.1 or WP_041254106.1 | -
TRANS-RXN-353: novobiocin efflux pump | => | several | - | WP_012743418.1 | -
TRANS-RXN-132: uracil:H+ symporter;uracil:H+ symporter UraA | <=> | several | - | WP_012742394.1 | -
ABC-5-RXN: vitamin B12 ABC transporter | ATP + H2O => ADP + H+ + phosphate | system | - | WP_012742769.1 | -
TRANS-RXN0-207: Cu+ exporting P-type ATPase | ATP + H2O => ADP + H+ + phosphate | system | - | WP_012741521.1 or WP_012742093.1 | -
RXN0-4522: methionine transport | ATP + H2O => ADP + H+ + phosphate | system | - | WP_012741616.1 or WP_012743755.1 or WP_012743756.1 or WP_022292753.1 | -
TRANS-RXN-366: cefoperazone ABC exporter | ATP + H2O => ADP + H+ + phosphate | system | 7.6.2.2 | WP_012743266.1 or WP_012743796.1 or WP_012743799.1 or WP_012743860.1 or WP_041254132.1 | -
TRANS-RXN0-511: L-methionine S-oxide transport | ATP + H2O => ADP + H+ + phosphate | system | - | WP_012741616.1 or WP_012743755.1 or WP_012743756.1 or WP_022292753.1 | -
ABC-18-RXN: transport of beta-D-galactose | ATP + H2O => ADP + H+ + phosphate | system | - | WP_012741387.1 or WP_012742007.1 or WP_015515559.1 or WP_041253831.1 | -
TRANS-RXN-290: D-cystine ABC transporter | ATP + H2O => ADP + H+ + phosphate | system | - | WP_012742841.1 or WP_041253999.1 or WP_109257731.1 | -
RXN-10755: beta-D-galactosyl-(1->4)-L-rhamnose phosphorylase | beta-D-galactosyl-(1->4)-L-rhamnose + phosphate <=> alpha-D-galactose 1-phosphate + L-Rhamnose | system | 2.4.1.247 | WP_012741064.1 | -
TRANS-RXN-153A: transport and phosphorylation of salicin;transport of salicin | salicin + Hpr-pi-phospho-L-histidines => salicin 6-phosphate + -His- | system | 2.7.1.199 | WP_012743681.1 | -
TRANS-RXN0-617: homocystine ABC transporter | ATP + H2O => ADP + H+ + phosphate | system | - | WP_012742841.1 or WP_041253999.1 or WP_109257731.1 | -
RXN-13403: uroporphyrinogen-III C-methyltransferase | 2 S-Adenosyl-L-methionine + uroporphyrinogen-III => 2 S-adenosyl-L-homocysteine + precorrin-2 + H+ | system | 2.1.1.107 | WP_012741774.1 | -
RXN-8759: precorrin-2 cobaltochelatase | Co2+ + precorrin-2 => cobalt-precorrin-2 + 4 H+ | system | 4.99.1.3 | WP_012742772.1 | -
TRANS-RXN0-508: djenkolate ABC transporter | ATP + H2O => ADP + H+ + phosphate | system | - | WP_012742841.1 or WP_041253999.1 or WP_109257731.1 | -
ABC-34-RXN: transport of glycerol-3-phosphate | ATP + H2O => ADP + H+ + phosphate | system | - | WP_012741395.1 or WP_012741405.1 or WP_012741406.1 or WP_012743116.1 or WP_012744249.1 | -
RXN0-5205: Zn2+-exporting ATPase | ATP + H2O => ADP + H+ + phosphate | system | - | WP_012743723.1 | -
RXN-17755: melibionate:H+ symporter | <=> | several | - | WP_012742435.1 or WP_041254090.1 | -
TRANS-RXN0-595: flavin mononucleotide (FMN) export | => | several | - | WP_012741568.1 | -
RXN-18601: 4-phospho-D-erythronate 3-dehydrogenase | 4-phospho-D-erythronate + NAD+ => CO2 + glycerone phosphate + NADH | system | 1.1.1.409 | WP_012742064.1 | -
METHGLYSYN-RXN: methylglyoxal synthase | glycerone phosphate => methylglyoxal + phosphate | system | 4.2.3.3 | WP_012742580.1 | -
TRANS-RXN0-504: maltotetraose ABC transporter | ATP + H2O => ADP + H+ + phosphate | system | 7.5.2.1 | WP_012741450.1 or WP_012742047.1 or WP_012742048.1 | -
ABC-9-RXN: transport of ferric dicitrate | ATP + H2O => ADP + H+ + phosphate | system | - | WP_012742768.1 | -
TRANS-RXN-3: K+ transporter Kup;K+ transporter TrkH;K+ transporter TrkG | <=> | several | - | WP_012743561.1 | -
TRANS-RXN0-520: methyl-alpha-D-galactpyranoside transport | <=> | several | - | WP_012742435.1 or WP_041254090.1 | -
TRANS-RXN0-478: selenate ABC transporter;selenate  ABC transporter | ATP + H2O => ADP + H+ + phosphate | system | - | WP_012743297.1 or WP_012743299.1 or WP_012743300.1 or WP_015517339.1 | -
ABC-7-RXN: thiosulfate ABC transporter | ATP + H2O => ADP + H+ + phosphate | system | - | WP_012743297.1 or WP_012743299.1 or WP_012743300.1 or WP_015517339.1 | -
TRANS-RXN-98: transporrt of a glucuronide | <=> | several | - | WP_012742271.1 or WP_012742867.1 | -
TRANS-RXN-118: proline:Na+ symporter | <=> | several | - | WP_012743224.1 | -
TRANS-RXN-94: melibiose:H+ symporter;melibiose:H+/Na+/Li+ symporter | <=> | several | - | WP_012742435.1 or WP_041254090.1 | -
RXN-13158: beta-isopropylmalate dehydrogenase;3-isopropylmalate dehydrogenase (decarboxylating) | (2R,3S)-3-isopropylmalate + NAD+ => 4-methyl-2-oxopentanoate + CO2 + NADH | system | 1.1.1.85 | WP_012742719.1 | -
TRANS-RXN-335: pyruvate:H+ symporter | <=> | several | - | WP_012741121.1 | -
TRANS-RXN0-573: transport of a glycerophosphodiester | ATP + H2O => ADP + H+ + phosphate | system | - | WP_012741395.1 or WP_012741405.1 or WP_012741406.1 or WP_012743116.1 or WP_012744249.1 | -
TRANS-RXN-100: L-carnitine:gamma-butyrobetaine antiporter | <=> | several | - | WP_012743425.1 | -
ABC-19-RXN: transport of molybdate;molybdate ABC transporter | ATP + H2O => ADP + H+ + phosphate | system | - | WP_012743297.1 or WP_012743299.1 or WP_012743300.1 or WP_012743915.1 or WP_012743916.1 or WP_015517339.1 | -
TRANS-RXN-291: diaminopimelate ABC transporter | ATP + H2O => ADP + H+ + phosphate | system | - | WP_012742841.1 or WP_041253999.1 or WP_109257731.1 | -
RXN-18119: UDP-Gal:alpha-D-GlcNAc-diphosphoundecaprenol alpha-1,3-galactosyltransferase | N-acetyl-alpha-D-glucosaminyldiphospho-ditrans,octacis-undecaprenol + UDP-alpha-D-galactose => alpha-D-galactosyl-(1rarr3)-N-acetyl-alpha-D-glucosaminyl-diphospho-ditrans,octacis-undecaprenol + H+ + UDP | system | 2.4.1.343 | WP_012743528.1 | -
TRANS-RXN-272: flavin adenine dinucleotide (FAD) export | => | several | - | WP_012741568.1 | -
TRANS-RXN-155B: transport and phosphorylation of chitobiose | Chitobiose + Hpr-pi-phospho-L-histidines => N,N'-diacetylchitobiose 6'-phosphate + -His- | system | 2.7.1.196 | WP_012744398.1 | -
RNTRACTIV-RXN: ribonucleoside triphosphate reductase activase | Reduced-flavodoxins + Ribonuc-tri-P-reductases-inactive + S-Adenosyl-L-methionine => 5'-deoxyadenosine + FMNH + L-methionine + H+ + Ribonuc-tri-P-reductases-active | system | - | WP_012741941.1 | -
TRANS-RXN0-235: 2,3-diketo-L-gulonate:Na+ symporter | => | several | - | WP_012743595.1 or WP_041254211.1 | -
TRANS-RXN0-202: methionine transport | ATP + H2O => ADP + H+ + phosphate | system | - | WP_012741616.1 or WP_012743755.1 or WP_012743756.1 or WP_022292753.1 | -
3.6.3.6-RXN: plasma membrane H+-ATPase;vacuolar H+-ATPase;H+-exporting ATPase | ATP + H2O => ADP + H+ + phosphate | system | 7.1.2.1 | WP_012743098.1 | -
TRANS-RXN0-541: transport of methyl-beta-D-galactoside | ATP + H2O => ADP + H+ + phosphate | system | - | WP_012741387.1 or WP_012742007.1 or WP_015515559.1 or WP_041253831.1 | -
TRANS-RXN0-505: propionate transporter | => | several | - | WP_012743224.1 | -
ABC-12-RXN: transport of L-glutamine | ATP + H2O => ADP + H+ + phosphate | system | 7.4.2.1 | WP_012742343.1 or WP_118326727.1 | -
TRANS-RXN-122: transport of glutamate | <=> | several | - | WP_012742693.1 | -
RXN-17726: lactulose galactohydrolase | lactulose + H2O => D-Fructose + beta-D-galactopyranose | system | - | WP_012742244.1 or WP_012742871.1 | -
RXN-17701: sulfoquinovosidase | 1-(6-sulfo-alpha-D-quinovosyl)glycerol + H2O => 6-sulfo-D-quinovose + glycerol | system | 3.2.1.199 | WP_012743412.1 | -
RXN0-7272: phosphatidylglycerol synthase | glycerol + L-1-PHOSPHATIDYL-ETHANOLAMINE => ethanolamine + L-1-PHOSPHATIDYL-GLYCEROL | system | - | WP_012741124.1 | -
RXN-17700: sulfoquinovosidase | SULFOQUINOVOSYLDIACYLGLYCEROL + H2O => 1,2-Diacyl-sn-glycerol + 6-sulfo-D-quinovose | system | 3.2.1.199 | WP_012743412.1 | -
TRYPSYN-RXN: tryptophan synthase | (1S,2R)-1-C-(indol-3-yl)glycerol 3-phosphate + L-serine => D-glyceraldehyde 3-phosphate + L-tryptophan + H2O | system | 4.2.1.20 | WP_012743731.1 | -
TRANS-RXN0-623: short chain acyl-CoA synthetase (transporting);fatty acyl-CoA synthetase (transporting) | ATP + CoA + CPD66-39 => AMP + diphosphate + Saturated-Fatty-Acyl-CoA | system | 6.2.1.3 | WP_012741892.1 | 10328825, 12966144, 12034706
TRANS-RXN-214: Na(+)-translocating NADH-quinone reductase | NADH + H+ + UQ => NAD+ + UQH2 | system | 7.2.1.1 | WP_012742486.1 or WP_012742487.1 or WP_041254024.1 | -
RXN-17416: 7beta-dihydroxy-3-oxo-5beta-cholanoyl-CoA 4-oxidoreductase | 7beta-hydroxy-3-oxochol-24-oyl-CoA + NAD+ => 7beta-hydroxy-3-oxochol-4-en-24-oyl-CoA + NADH + H+ | system | 1.3.1.116 | WP_012743604.1 | -
PEPTIDYLPROLYL-ISOMERASE-RXN: peptidyl-prolyl cis-trans isomerase;Peptidyl-prolyl cis-trans isomerase B | Peptidylproline (omega=180) <=> Peptidylproline (omega=0) | system | 5.2.1.8 | WP_012741851.1 or WP_012743691.1 or WP_012743842.1 | -
MALTACETYLTRAN-RXN: maltose O-acetyltransferase | acetyl-CoA + Maltose => CoA + 6-O-acetyl-alpha-D-glucopyranosyl-(1rarr4)-D-glucose | system | 2.3.1.79 | WP_041254299.1 | -
LTARTDEHYDRA-RXN: L(+)-tartrate dehydratase | L-tartrate => oxaloacetate + H2O | system | 4.2.1.32 | WP_012740942.1 or WP_012743835.1 or WP_012743836.1 | -
RXN0-6366: protein methylthiotransferase | A(H2) + Asp(-) + 2 S-Adenosyl-L-methionine + S-sulfanyl-[sulfur acceptor] => S-adenosyl-L-homocysteine + an oxidized electron carrier + 5'-deoxyadenosine + L-methionine + 2 H+ + 3-(methylsulfanyl)-L-aspartate residue + Unsulfurated-Sulfur-Acceptors | system | 2.8.4.4 | WP_012742517.1 | -
RXN-12588: cysteine desulfurtrase;cysteine desulfurase;L-cysteine desulfurase | L-cysteine + Unsulfurated-Sulfur-Acceptors => L-alanine + S-sulfanyl-[sulfur acceptor] | system | 2.8.1.7 | WP_012741232.1 or WP_012742742.1 | -
RXN0-5063: isopentenyl-adenosine tRNA methylthiolase | 2-methylthio-N-dimethylallyladenosine37 in tRNA + A(H2) + 2 S-Adenosyl-L-methionine + S-sulfanyl-[sulfur acceptor] => S-adenosyl-L-homocysteine + an oxidized electron carrier + 5'-deoxyadenosine + 2-methylsulfanyl-N6-dimethylallyladenosine37 in tRNA + L-methionine + 2 H+ + Unsulfurated-Sulfur-Acceptors | system | 2.8.4.3 | WP_012742494.1 or WP_012742738.1 | -
RXN-7967: quinate dehydrogenase | NAD(P)+ + L-quinate => 3-dehydroquinate + NADH-P-OR-NOP + H+ | system | 1.1.1.282 | WP_012743600.1 or WP_012743606.1 | -
RXN-19387: glyoxal reductase | glyoxal + NADH-P-OR-NOP + H+ => glycolaldehyde + NAD(P)+ | system | 1.1.1.91 | WP_012744198.1 | -